One subsystem of filtered-Reactions.tbl (DriesClose/Validation-PaRMMoSaHN), a genome-scale metabolic model of an organism or community that the file does not name: 4 reactions and 3 genes.

1. L-methionine methanethiol-lyase (deaminating;2-oxobutanoate-forming), EC 4.4.1.11
   H2O + L-Methionine -> NH3 + MTTL + 2-Oxobutyrate  (cytosol)
   Genes: KMAKEL_01360 or KMAKEL_02960 or KMAKEL_12675
   KEGG R00654; MetaNetX MNXR101474

2. Selenomethionine methanethiol-lyase (deaminating), EC 4.4.1.11
   H2O + Selenomethionine <-> NH3 + 2-Oxobutyrate + Methaneselenol  (cytosol)
   Genes: KMAKEL_01360 or KMAKEL_02960 or KMAKEL_12675
   KEGG R04770; MetaNetX MNXR109104

3. L-methionine methanethiol-lyase, EC 4.4.1.11
   L-Methionine <-> MTTL + 2-Aminobut-2-enoate  (cytosol)
   Genes: KMAKEL_01360 or KMAKEL_02960 or KMAKEL_12675
   KEGG R08635; MetaNetX MNXR112155

4. 2-Aminobut-2-enoate aminohydrolase (spontaneous), EC 4.4.1.2
   H2O + 2-Aminobut-2-enoate -> NH3 + 2-Oxobutyrate  (cytosol)
   Genes: KMAKEL_01360 or KMAKEL_02960 or KMAKEL_12675
   KEGG R08637; MetaNetX MNXR112157

Genes: KMAKEL_01360, KMAKEL_02960, KMAKEL_12675

Subsystem: L-methionine degradation II